# Monobactam biosynthesis - Alteromonas australica DE170
KEGG pathway aaus00261
Organism: Alteromonas australica DE170 (Prokaryotes > Bacteria > other Gammaproteobacteria > Alteromonas)
Genes are placed on KEGG's reference pathway by orthology. The organism may not use every step.
Class: Metabolism > Biosynthesis of other secondary metabolites

## Reactions
  L-Aspartate => 4-Phospho-L-aspartate. ATP + L-Aspartate <=> ADP + 4-Phospho-L-aspartate (R00480, EC 2.7.2.4). Catalysed by aspartate kinase: EP12_03725; bifunctional aspartokinase / homoserine dehydrogenase 1: thrA (EP12_15325).
  Sulfate => Adenylyl sulfate. ATP + Sulfate <=> Diphosphate + Adenylyl sulfate (R00529, EC 2.7.7.4). Catalysed by sulfate adenylyltransferase subunit 2: EP12_06260.
  Pyruvate + L-Aspartate 4-semialdehyde => (2S,4S)-4-Hydroxy-2,3,4,5-tetrahydrodipicolinate. L-Aspartate 4-semialdehyde + Pyruvate <=> (2S,4S)-4-Hydroxy-2,3,4,5-tetrahydrodipicolinate + H2O (R10147, EC 4.3.3.7). Catalysed by 4-hydroxy-tetrahydrodipicolinate synthase: EP12_11255.
  (2S,4S)-4-Hydroxy-2,3,4,5-tetrahydrodipicolinate => 2,3,4,5-Tetrahydrodipicolinate. 2,3,4,5-Tetrahydrodipicolinate + NAD+ + H2O <=> (2S,4S)-4-Hydroxy-2,3,4,5-tetrahydrodipicolinate + NADH + H+ (R04198, EC 1.17.1.8). Catalysed by 4-hydroxy-tetrahydrodipicolinate reductase: EP12_07540.
  (2S,4S)-4-Hydroxy-2,3,4,5-tetrahydrodipicolinate => 2,3,4,5-Tetrahydrodipicolinate. 2,3,4,5-Tetrahydrodipicolinate + NADP+ + H2O <=> (2S,4S)-4-Hydroxy-2,3,4,5-tetrahydrodipicolinate + NADPH + H+ (R04199, EC 1.17.1.8). Catalysed by 4-hydroxy-tetrahydrodipicolinate reductase: EP12_07540.

## Other genes on the map
  EP12_06980: aspartate-semialdehyde dehydrogenase [K00133; EC 1.2.1.11]
